Fatty acid metabolism in Caenorhabditis elegans
Subsystem of Caenorhabditis_elegans_metabolic_network_model_iCEL1273 (ImNotaGit/MTA), a genome-scale metabolic model of Caenorhabditis elegans. It holds 35 reactions and 36 genes.

- 2 Acetyl-CoA <=> CoA + Acetoacetyl-CoA in the mitochondria. Acetyl-CoA:acetyl-CoA C-acetyltransferase, encoded by T02G5.4 or T02G5.7 or kat-1.
- Acetoacetyl-CoA + H+ + NADH <=> (S)-3-Hydroxybutanoyl-CoA + NAD+ in the mitochondria. (S)-3-Hydroxybutanoyl-CoA:NAD+ oxidoreductase, encoded by B0272.3 or F54C8.1 or ech-8.
- (S)-3-Hydroxybutanoyl-CoA <=> Crotonoyl-CoA + H2O in the mitochondria. (S)-3-Hydroxybutanoyl-CoA hydro-lyase, encoded by (ech-6 or ech-7) or (ech-1.2 or ech-1.1) or ech-3.
- Butanoyl-CoA + Electron transfer flavoprotein oxidized <=> Crotonoyl-CoA + Electron transfer flavoprotein reduced in the mitochondria. Butanoyl-CoA:oxygen 2-oxidoreductase, encoded by (acdh-7 or acdh-8 or acdh-10) or (acdh-1 or acdh-2).
- Electron transfer flavoprotein oxidized + Palmitoyl-CoA (n-C16:0CoA) <=> Electron transfer flavoprotein reduced + trans-Hexadec-2-enoyl-CoA in the mitochondria. Palmitoyl-CoA:oxygen 2-oxidoreductase, encoded by (acdh-7 or acdh-8 or acdh-10) or acdh-12.
- Electron transfer flavoprotein oxidized + Tetradecanoyl-CoA (n-C14:0CoA) <=> Electron transfer flavoprotein reduced + trans-Tetradec-2-enoyl-CoA in the mitochondria. Tetradecanoyl-CoA:(acceptor) 2,3-oxidoreductase, encoded by (acdh-7 or acdh-8 or acdh-10) or acdh-12.
- Dodecanoyl-CoA (n-C12:0CoA) + Electron transfer flavoprotein oxidized <=> trans-Dodec-2-enoyl-CoA + Electron transfer flavoprotein reduced in the mitochondria. Lauroyl-CoA:(acceptor) 2,3-oxidoreductase, encoded by acdh-7 or acdh-8 or acdh-10.
- Decanoyl-CoA (n-C10:0CoA) + Electron transfer flavoprotein oxidized <=> trans-Dec-2-enoyl-CoA + Electron transfer flavoprotein reduced in the mitochondria. Decanoyl-CoA:(acceptor) 2,3-oxidoreductase, encoded by acdh-7 or acdh-8 or acdh-10.
- Electron transfer flavoprotein oxidized + Octanoyl-CoA (n-C8:0CoA) <=> Electron transfer flavoprotein reduced + trans-Oct-2-enoyl-CoA in the mitochondria. Octanoyl-CoA:oxygen 2-oxidoreductase, encoded by (acdh-7 or acdh-8 or acdh-10) or (acdh-1 or acdh-2).
- Electron transfer flavoprotein oxidized + Hexanoyl-CoA (n-C6:0CoA) <=> Electron transfer flavoprotein reduced + trans-Hex-2-enoyl-CoA in the mitochondria. Hexanoyl-CoA:(acceptor) 2,3-oxidoreductase, encoded by (acdh-7 or acdh-8 or acdh-10) or (acdh-1 or acdh-2).
- Electron transfer flavoprotein oxidized + Glutaryl-CoA + H+ => Crotonoyl-CoA + CO2 + Electron transfer flavoprotein reduced in the mitochondria. Glutaryl-CoA:(acceptor) 2,3-oxidoreductase (decarboxylating), encoded by F54D5.7.
- CoA + L-Palmitoylcarnitine => L-Carnitine + Palmitoyl-CoA (n-C16:0CoA) in the mitochondria. Palmitoyl-CoA:L-carnitine O-palmitoyltransferase II, encoded by cpt-2.
- ATP + CoA + Dodecanoate (n-C12:0) => AMP + Dodecanoyl-CoA (n-C12:0CoA) + Diphosphate in the cytosol. fatty-acid--CoA ligase (dodecanoate), encoded by acs-23 or acs-2 or acs-3 or acs-4 or acs-5 or acs-13 or acs-15 or acs-17 or acs-18.
- ATP + CoA + tetradecanoate (n-C14:0) => AMP + Diphosphate + Tetradecanoyl-CoA (n-C14:0CoA) in the cytosol. fatty-acid--CoA ligase (tetradecanoate), encoded by acs-23 or acs-2 or acs-3 or acs-4 or acs-5 or acs-13 or acs-15 or acs-17 or acs-18.
- Hexadecanal + NAD+ + H2O <=> Hexadecanoate (n-C16:0) + NADH + 2 H+ in the cytosol. long-chain-aldehyde dehydrogenase, encoded by alh-4.
- ATP + CoA + Hexadecanoate (n-C16:0) => AMP + Palmitoyl-CoA (n-C16:0CoA) + Diphosphate in the cytosol. Palmitate:CoA ligase (AMP-forming), encoded by acs-23 or acs-2 or acs-3 or acs-4 or acs-5 or acs-13 or acs-15 or acs-17 or acs-18.
- L-Carnitine + Palmitoyl-CoA (n-C16:0CoA) => CoA + L-Palmitoylcarnitine in the cytosol. Palmitoyl-CoA:L-carnitine O-palmitoyltransferase I, encoded by cpt-1 or cpt-3 or cpt-4 or cpt-5 or cpt-6.
- ATP + CoA + Fatty acid (C15:iso) => AMP + Diphosphate + Fatty acyl (C15:iso) coa in the cytosol. fatty-acid--CoA ligase (fa15p0iso), encoded by acs-23 or acs-2 or acs-3 or acs-4 or acs-5 or acs-13 or acs-15 or acs-17 or acs-18.
- ATP + CoA + Fatty acid (C17:iso) => AMP + Diphosphate + Fatty acyl (C17:iso) coa in the cytosol. fatty-acid--CoA ligase (fa17p0iso), encoded by acs-23 or acs-2 or acs-3 or acs-4 or acs-5 or acs-13 or acs-15 or acs-17 or acs-18.
- hydroxy alkyl chain + H2O + 2 NAD+ <=> R total 7 + 2 NADH + 3 H+ in the cytosol. long-chain-alcohol:NAD+ oxidoreductase, encoded by unknown gene.
- ATP + CoA + R total 6 => AMP + Diphosphate + R total 6 Coenzyme A in the cytosol. fatty-acid--CoA ligase (Rtotal6), encoded by acs-23 or acs-2 or acs-3 or acs-4 or acs-5 or acs-13 or acs-15 or acs-17 or acs-18.
- ATP + CoA + R total => AMP + Diphosphate + R total Coenzyme A in the cytosol. fatty-acid--CoA ligase (Rtotal), encoded by acs-23 or acs-2 or acs-3 or acs-4 or acs-5 or acs-13 or acs-15 or acs-17 or acs-18.
- ATP + CoA + R total 3 position => AMP + Diphosphate + R total 3 Coenzyme A in the cytosol. fatty-acid--CoA ligase (Rtotal), encoded by acs-23 or acs-2 or acs-3 or acs-4 or acs-5 or acs-13 or acs-15 or acs-17 or acs-18.
- 2 Acetyl-CoA <=> CoA + Acetoacetyl-CoA in the cytosol. Acetyl-CoA:acetyl-CoA C-acetyltransferase, encoded by T02G5.4 or T02G5.7.
- Acetoacetyl-CoA + H+ + NADH <=> (S)-3-Hydroxybutanoyl-CoA + NAD+ in the cytosol. (S)-3-Hydroxybutanoyl-CoA:NAD+ oxidoreductase, encoded by F54C8.1 or ech-8 or ech-9 or hacd-1.
- ATP + CoA + Vaccenic acid => AMP + Diphosphate + Vaccenyl coenzyme A in the cytosol. fatty-acid--CoA ligase (vacc), encoded by acs-23 or acs-2 or acs-3 or acs-4 or acs-5 or acs-13 or acs-15 or acs-17 or acs-18.
- ATP + CoA + Palmitoleic acid => AMP + Diphosphate + Palmitoleyl-coA in the cytosol. fatty-acid--CoA ligase (fa16p1n7), encoded by acs-23 or acs-2 or acs-3 or acs-4 or acs-5 or acs-13 or acs-15 or acs-17 or acs-18.
- ATP + CoA + cis-9,10-methylenehexadecanoic acid => AMP + Diphosphate + cis-9,10-methylenehexadecanoyl coa in the cytosol. fatty-acid--CoA ligase (fa17c9), encoded by acs-23 or acs-2 or acs-3 or acs-4 or acs-5 or acs-13 or acs-15 or acs-17 or acs-18.
- ATP + CoA + cis-11,12-methyleneoctadecanoic acid => AMP + Diphosphate + cis-11,12-methyleneoctadecanoyl coa in the cytosol. fatty-acid--CoA ligase (fa19c11), encoded by acs-23 or acs-2 or acs-3 or acs-4 or acs-5 or acs-13 or acs-15 or acs-17 or acs-18.
- ATP + CoA + R total 2 position => AMP + Diphosphate + R total 2 coenzyme A in the cytosol. fatty-acid--CoA ligase (Rtotal2), encoded by acs-23 or acs-2 or acs-3 or acs-4 or acs-5 or acs-13 or acs-15 or acs-17 or acs-18.
- ATP + CoA + R total 4 position => AMP + Diphosphate + R total 4 coenzyme A in the cytosol. fatty-acid--CoA ligase (Rtotal4), encoded by acs-23 or acs-2 or acs-3 or acs-4 or acs-5 or acs-13 or acs-15 or acs-17 or acs-18.
- ATP + CoA + R total 5 position => AMP + Diphosphate + R total 5 coenzyme A in the cytosol. fatty-acid--CoA ligase (Rtotal5), encoded by acs-23 or acs-2 or acs-3 or acs-4 or acs-5 or acs-13 or acs-15 or acs-17 or acs-18.
Boundary reactions, cytosol, leaves the system: Palmitoleic acid; cis-9,10-methylenehexadecanoic acid; cis-11,12-methyleneoctadecanoic acid.